One subsystem of ModelinRefCondition_asn_L_c (bgoli/cbmpy-dev), a genome-scale metabolic model of an organism or community that the file does not name: 3 reactions.
The model file names no subsystems; reactions are grouped by the subsystem or pathway that their identifiers have in BiGG, VMH, KEGG or MetaCyc, so a group may be only a fragment of its pathway.

1. 2C-methyl-D-erythritol 2,4 cyclodiphosphate dehydratase
   NADPH + 2-C-methyl-D-erythritol 2,4-cyclodiphosphate -> H2O + NADP+ + 1-hydroxy-2-methyl-2-(E)-butenyl 4-diphosphate  (cytosol)

2. 1-hydroxy-2-methyl-2-(E)-butenyl 4-diphosphate reductase (ipdp), EC 1.17.1.2
   H+ + NADPH + 1-hydroxy-2-methyl-2-(E)-butenyl 4-diphosphate -> H2O + NADP+ + Isopentenyl diphosphate  (cytosol)

3. 1-hydroxy-2-methyl-2-(E)-butenyl 4-diphosphate reductase (dmpp), EC 1.17.1.2
   H+ + NADPH + 1-hydroxy-2-methyl-2-(E)-butenyl 4-diphosphate -> H2O + NADP+ + Dimethylallyl diphosphate  (cytosol)

Subsystem: Terpenoid backbone biosynthesis